AGORA2 Campylobacter coli H56: Unassigned
Organism: Campylobacter coli H56
5 reactions and 4 genes.

1. Propanoate:CoA ligase (AMP-forming) irreversible (r0318i)
   ATP + proton + Propionate -> Propinol adenylate + Diphosphate  (cytosol)
   Genes: WP_002779507.1 or CCO96_RS08230 or CCO96_RS03915

2. Propinol Adenylate:Coa Ligase (AMP-Forming) Ec:6.2.1.17 Ec:6.2.1.1 (r0220)
   Propinol adenylate + Coenzyme A <-> AMP + proton + Propanoyl-CoA  (cytosol)
   Genes: WP_002779507.1 or CCO96_RS03915 or CCO96_RS08230

3. ATP:(R)-Glycerate 3-Phosphotransferase Ec:2.7.1.31 (r0339)
   ATP + D-glycerate -> 3-Phospho-D-glycerate + ADP + proton  (cytosol)

4. Isocitrate:NADP+ Oxidoreductase (Decarboxylating) Ec:1.1.1.42 (r0422)
   Isocitrate + Nicotinamide adenine dinucleotide phosphate <-> oxalatosuccinate(3-) + proton + Nicotinamide adenine dinucleotide phosphate - reduced  (cytosol)
   Genes: CCO96_RS05280

5. Oxalosuccinate:NADP+ Oxidoreductase (Decarboxylating) Ec:1.1.1.42 (r0082)
   oxalatosuccinate(3-) + proton -> 2-Oxoglutarate + Carbon dioxide  (cytosol)
   Genes: CCO96_RS05280